Degradation of aromatic compounds - Solimonas sp. K1W22B-7
KEGG pathway sok01220
Organism: Solimonas sp. K1W22B-7 (Prokaryotes > Bacteria > other Gammaproteobacteria > Solimonas)
Genes are placed on KEGG's reference pathway by orthology. The organism may not use every step.
Only part of this genome's gene assignments is listed here.
Class: Pathway map

[Reactions]
  2-Hydroxy-2,4-pentadienoate => 4-Hydroxy-2-oxopentanoate. 2-Hydroxy-2,4-pentadienoate + H2O <=> 4-Hydroxy-2-oxopentanoate (R02601, EC 4.2.1.80). Catalysed by 2-keto-4-pentenoate hydratase: D0B54_04225.
  4-Hydroxy-2-oxopentanoate => Pyruvate + Acetaldehyde. Acetaldehyde + Pyruvate <=> 4-Hydroxy-2-oxopentanoate (R00750, EC 4.1.3.39). Catalysed by 4-hydroxy 2-oxovalerate aldolase: dmpG (D0B54_04235); 4-hydroxy-2-oxovalerate/4-hydroxy-2-oxohexanoate aldolase: dmpG (D0B54_06190).
  4-Hydroxy-2-oxohexanoic acid => Pyruvate + Propanal. Propanal + Pyruvate <=> 4-Hydroxy-2-oxohexanoic acid (R05298, EC 4.1.3.43). Catalysed by 4-hydroxy-2-oxovalerate/4-hydroxy-2-oxohexanoate aldolase: dmpG.
  2-Oxo-2,3-dihydrofuran-5-acetate => 3-Oxoadipate. 2-Oxo-2,3-dihydrofuran-5-acetate + H2O <=> 3-Oxoadipate (R02991, EC 3.1.1.24). Catalysed by 3-oxoadipate enol-lactonase: D0B54_03535.
  2-Carboxy-2,5-dihydro-5-oxofuran-2-acetate => 2-Oxo-2,3-dihydrofuran-5-acetate. 2-Carboxy-2,5-dihydro-5-oxofuran-2-acetate <=> 2-Oxo-2,3-dihydrofuran-5-acetate + CO2 (R03470, EC 4.1.1.44). Catalysed by 4-carboxymuconolactone decarboxylase: D0B54_08495.
  epsilon-Caprolactone => 6-Hydroxyhexanoic acid. epsilon-Caprolactone + H2O <=> 6-Hydroxyhexanoic acid (R03751, EC 3.1.1.17, 3.1.1.83). Catalysed by gluconolactonase: D0B54_07110; epsilon-lactone hydrolase: D0B54_21555.
  (4R,7R)-4-Isopropenyl-7-methyl-2-oxo-oxepanone => (3R)-6-Hydroxy-3-isopropenyl-heptanoate. (4R,7R)-4-Isopropenyl-7-methyl-2-oxo-oxepanone + H2O <=> (3R)-6-Hydroxy-3-isopropenyl-heptanoate (R06390, EC 3.1.1.83). Catalysed by epsilon-lactone hydrolase: D0B54_21555.
